Escherichia_coli_O157:H7_str._Sakai_Metacyc (JunGeng/Microbiota-D3): L-proline biosynthesis III
Organism: Escherichia coli O157:H7 str. Sakai
3 reactions and 3 genes.

1. glutamate 5-kinase;gamma-glutamyl kinase, EC 2.7.2.11
   ATP + L-glutamate -> ADP + gamma-L-glutamyl 5-phosphate  (system)
   Genes: proB [NP_308296.1]

2. glutamate-5-semialdehyde dehydrogenase;gamma-glutamyl phosphate reductase, EC 1.2.1.41
   gamma-L-glutamyl 5-phosphate + NADPH + H+ -> L-glutamate-5-semialdehyde + NADP+ + phosphate  (system)
   Genes: proA [NP_308297.1]

3. pyrroline-5-carboxylate reductase;PCA reductase, EC 1.5.1.2
   (S)-1-pyrroline-5-carboxylate + NADH-P-OR-NOP + 2 H+ -> NAD(P)+ + L-proline  (system)
   Genes: proC [NP_308464.3]